A KEGG organism pathway
Organism: Klebsiella michiganensis RC10 (Prokaryotes > Bacteria > Enterobacteria > Klebsiella)
The steps and any description are KEGG's general ones. This genome's genes are matched to them by orthology.

[Reactions]
* UDP-glucose => UDP-glucuronate. UDP-glucose + H2O + 2 NAD+ <=> UDP-glucuronate + 2 NADH + 2 H+ (R00286, EC 1.1.1.22). Catalysed by UDPglucose 6-dehydrogenase: VW41_12480.
* Ascorbate => L-Ascorbate 6-phosphate. Protein N(pi)-phospho-L-histidine + Ascorbate <=> Protein histidine + L-Ascorbate 6-phosphate (R07671, EC 2.7.1.194). Catalysed by ascorbate PTS system EIIA or EIIAB component: VW41_11045, VW41_15695; ascorbate PTS system EIIB component: VW41_11040, VW41_15690; ascorbate PTS system EIIC component: VW41_11035, VW41_15685.
* L-Ascorbate 6-phosphate => 3-Dehydro-L-gulonate 6-phosphate. L-Ascorbate 6-phosphate + H2O <=> 3-Dehydro-L-gulonate 6-phosphate (R07677, EC 3.1.1.-). Catalysed by L-ascorbate 6-phosphate lactonase: VW41_11025.
* D-Glucuronolactone <=> D-Glucarate. D-Glucuronolactone + NAD+ + 2 H2O <=> D-Glucarate + NADH + H+ (R02957, EC 1.2.1.3). Catalysed by aldehyde dehydrogenase (NAD+): VW41_10500, VW41_06375.
* 2,5-Dioxopentanoate <=> 2-Oxoglutarate. 2,5-Dioxopentanoate + NADP+ + H2O <=> 2-Oxoglutarate + NADPH + H+ (R00264, EC 1.2.1.3). Catalysed by aldehyde dehydrogenase (NAD+): VW41_10500, VW41_06375.
* 2-Dehydro-3-deoxy-L-arabinonate <=> 2,5-Dioxopentanoate. 2-Dehydro-3-deoxy-L-arabinonate <=> 2,5-Dioxopentanoate + H2O (R02278, EC 4.2.1.43). Catalysed by 2-keto-3-deoxy-L-arabinonate dehydratase: VW41_03260.

Name of this pathway: Ascorbate and aldarate metabolism - Klebsiella michiganensis RC10
KEGG pathway kmi00053
Class: Metabolism > Carbohydrate metabolism
